# Cardiolipin Biosynthesis CL(22:6(4Z,7Z,10Z,13Z,16Z,19Z)/16:0/18:1(9Z)/20:4(5Z,8Z,11Z,14Z)) (SMP0313902)

Organism: Mus musculus
Category: Metabolite Pathway / Metabolic

## Summary
Cardiolipin (CL) is an important component of the inner mitochondrial membrane where it constitutes about 20% of the total lipid composition. It is essential for the optimal function of numerous enzymes that are involved in mitochondrial energy metabolism (Wikipedia). Cardiolipin biosynthesis occurs mainly in the mitochondria, but there also exists an alternative synthesis route for CDP-diacylglycerol that takes place in the endoplasmic reticulum. This second route may supplement this pathway. All membrane-localized enzymes are coloured dark green in the image. First, dihydroxyacetone phosphate (or glycerone phosphate) from glycolysis is used by the cytosolic enzyme glycerol-3-phosphate dehydrogenase [NAD(+)] to synthesize sn-glycerol 3-phosphate. Second, the mitochondrial outer membrane enzyme glycerol-3-phosphate acyltransferase esterifies an acyl-group to the sn-1 position of sn-glycerol 3-phosphate to form 1-acyl-sn-glycerol 3-phosphate (lysophosphatidic acid or LPA). Third, the enzyme 1-acyl-sn-glycerol-3-phosphate acyltransferase converts LPA into phosphatidic acid (PA or 1,2-diacyl-sn-glycerol 3-phosphate) by esterifying an acyl-group to the sn-2 position of the glycerol backbone. PA is then transferred to the inner mitochondrial membrane to continue cardiolipin synthesis. Fourth, magnesium-dependent phosphatidate cytidylyltransferase catalyzes the conversion of PA into CDP-diacylglycerol. Fifth, CDP-diacylglycerol--glycerol-3-phosphate 3-phosphatidyltransferase synthesizes phosphatidylglycerophosphate (PGP). Sixth, phosphatidylglycerophosphatase and protein-tyrosine phosphatase dephosphorylates PGP to form phosphatidylglycerol (PG). Last, cardiolipin synthase catalyzes the synthesis of cardiolipin by transferring a phosphatidyl group from a second CDP-diacylglycerol to PG. It requires a divalent metal cation cofactor.

## Proteins
Glycerol-3-phosphate dehydrogenase [NAD(+)], cytoplasmic (Gpd1, P13707); Glycerol-3-phosphate dehydrogenase [NAD(+)], cytoplasmic (Gpd1, Q5DTS5); 1-Acyl-sn-glycerol-3-phosphate acyltransferase epsilon (Agpat5, Q9D1E8); 1-acyl-sn-glycerol-3-phosphate acyltransferase epsilon (Agpat5, Q8CGN6); Phosphatidate cytidylyltransferase 2 (Cds2, Q99L43); Phosphatidate cytidylyltransferase 2 (Cds2, Q6NSU1); CDP-diacylglycerol--glycerol-3-phosphate 3-phosphatidyltransferase, mitochondrial (Pgs1, Q8BHF7); CDP-diacylglycerol--glycerol-3-phosphate 3-phosphatidyltransferase, mitochondrial (Pgs1, Q8R4R7); Phosphatidylglycerophosphatase and protein-tyrosine phosphatase 1 (Ptpmt1, Q66GT5); Phosphatidylglycerophosphatase and protein-tyrosine phosphatase 1 (Ptpmt1, Q9D622); Glycerol-3-phosphate acyltransferase; Cardiolipin synthase

## Genes in the diagram
Gpam, Crls1

## Metabolites
CDP-DG(18:1(9Z)/20:4(5Z,8Z,11Z,14Z)); CDP-DG(22:6(4Z,7Z,10Z,13Z,16Z,19Z)/16:0); Coenzyme A; Cytidine monophosphate; Cytidine triphosphate; Dihydroxyacetone phosphate; Docosahexaenoyl-CoA; Glycerol 3-phosphate; Hydrogen Ion; LysoPA(22:6(4Z,7Z,10Z,13Z,16Z,19Z)/0:0); NAD; NADH; PA(22:6(4Z,7Z,10Z,13Z,16Z,19Z)/16:0); PG(16:0/16:0); PGP(22:6(4Z,7Z,10Z,13Z,16Z,19Z)/16:0); Phosphate; Pyrophosphate; Water

## Reactions among these elements
1. Cytidine triphosphate + PA(22:6(4Z,7Z,10Z,13Z,16Z,19Z)/16:0) => Pyrophosphate + CDP-DG(22:6(4Z,7Z,10Z,13Z,16Z,19Z)/16:0); catalyst: Phosphatidate cytidylyltransferase 2 (Cds2)
2. Dihydroxyacetone phosphate + NADH => Glycerol 3-phosphate + NAD; catalyst: Glycerol-3-phosphate dehydrogenase [NAD(+)], cytoplasmic (Gpd1)
3. CDP-DG(22:6(4Z,7Z,10Z,13Z,16Z,19Z)/16:0) + Glycerol 3-phosphate => PGP(22:6(4Z,7Z,10Z,13Z,16Z,19Z)/16:0) + Cytidine monophosphate; catalyst: CDP-diacylglycerol--glycerol-3-phosphate 3-phosphatidyltransferase, mitochondrial (Pgs1)
4. Docosahexaenoyl-CoA + Glycerol 3-phosphate => Coenzyme A + LysoPA(22:6(4Z,7Z,10Z,13Z,16Z,19Z)/0:0); catalyst: Glycerol-3-phosphate acyltransferase (Gpam)

## References
PMID 3027100, PMID 3755721, PMID 3015943, PMID 1721057, PMID 16682971, PMID 16141072